AGORA2 Escherichia coli p0305293 11: Fatty acid oxidation
Organism: Escherichia coli p0305293 11
10 reactions and 6 genes.

1. acetyl-CoA C-acyltransferase (butanoyl-CoA) (r) (ACACT2r), EC 2.3.1.16
   Acetyl-CoA + Butanoyl-CoA <-> 3-Oxohexanoyl-CoA + Coenzyme A  (cytosol)
   Genes: (ECP030529311_RS14715 or ECP030529311_RS22635) or (ECP030529311_RS14715 or ECP030529311_RS22635 or ECP030529311_RS17135)
   MetaNetX MNXR343

2. acetyl-CoA C-acyltransferase (hexanoyl-CoA) (r) (ACACT3r), EC 2.3.1.16
   Acetyl-CoA + Hexanoyl-CoA (n-C6:0CoA) <-> 3-Oxooctanoyl-CoA + Coenzyme A  (cytosol)
   Genes: ECP030529311_RS22635 or ECP030529311_RS14715
   MetaNetX MNXR344

3. acetyl-CoA C-acyltransferase (octanoyl-CoA) (r) (ACACT4r), EC 2.3.1.16
   Acetyl-CoA + Octanoyl-CoA (n-C8:0CoA) <-> 3-Oxodecanoyl-CoA + Coenzyme A  (cytosol)
   Genes: ECP030529311_RS22635 or ECP030529311_RS14715
   MetaNetX MNXR345

4. acetyl-CoA C-acyltransferase (decanoyl-CoA) (r) (ACACT5r), EC 2.3.1.16
   Acetyl-CoA + Decanoyl-CoA (n-C10:0CoA) <-> 3-Oxododecanoyl-CoA + Coenzyme A  (cytosol)
   Genes: ECP030529311_RS14715 or ECP030529311_RS22635
   MetaNetX MNXR346

5. acetyl-CoA C-acyltransferase (dodecanoyl-CoA) (r) (ACACT6r), EC 2.3.1.16
   Acetyl-CoA + Dodecanoyl-CoA (n-C12:0CoA) <-> 3-Oxotetradecanoyl-CoA + Coenzyme A  (cytosol)
   Genes: ECP030529311_RS22635 or ECP030529311_RS14715
   MetaNetX MNXR347

6. acetyl-CoA C-acyltransferase (tetradecanoyl-CoA) (r) (ACACT7r), EC 2.3.1.16
   Acetyl-CoA + Tetradecanoyl-CoA (n-C14:0CoA) <-> 3-oxopalmitoyl-CoA(4-) + Coenzyme A  (cytosol)
   Genes: ECP030529311_RS22635 or ECP030529311_RS14715
   MetaNetX MNXR348

7. Acetyl Coenzyme A Acp Transacylase (ACOATA), EC 2.3.1.38
   acyl carrier protein + Acetyl-CoA <-> Acetyl-ACP + Coenzyme A  (cytosol)
   Genes: unknown gene and ECP030529311_RS07925
   MetaNetX MNXR35617

8. Butyrobetainyl-CoA conversion to crotonobetainyl-CoA (BBTCOAOX)
   gamma-butyrobetainyl-CoA + Nicotinamide adenine dinucleotide <-> crotonobetainyl-CoA + proton + Nicotinamide adenine dinucleotide - reduced  (cytosol)

9. crotonobetainyl-CoA: carnitine CoA transferase (CRNCBCT), EC 2.8.3.21
   L-Carnitine + crotonobetainyl-CoA <-> L-Carnitinyl-CoA + crotonobetaine  (cytosol)
   Genes: ECP030529311_RS02020
   MetaNetX MNXR94174

10. Malonyl Coenzyme A-Acp Transacylase (MCOATA), EC 2.3.1.85
   acyl carrier protein + Malonyl-CoA <-> Coenzyme A + Malonyl-[acyl-carrier protein]  (cytosol)
   Genes: ECP030529311_RS07930
   MetaNetX MNXR35619

Genes: ECP030529311_RS14715, ECP030529311_RS22635, ECP030529311_RS17135, ECP030529311_RS07925, ECP030529311_RS02020, ECP030529311_RS07930